MetaCyc:photorespiration III in an organism or community that the file does not name
Subsystem of Model Exported from COBRA Toolbox (emilpaulitz/PCM), a genome-scale metabolic model of an organism or community that the file does not name. It holds 3 reactions and 7 genes.

reaction | equation | compartment | EC | gene rule | PMID
RuBisCO | O2, oxygen + Ribulose 1,5-bisphosphate + 3 rubisco carboxylation/oxygenation constraint => 2 H+, proton + 3-Phosphoglycerate + 2-Phosphoglycolate | chloroplast | 4.1.1.39 | ((lcl_VAHF01000001.1_prot_TXG73371.1_1950 or rbcL_ribulose) and At1g67090) or ((lcl_VAHF01000001.1_prot_TXG73371.1_1950 or rbcL_ribulose) and At5g38410) or ((lcl_VAHF01000001.1_prot_TXG73371.1_1950 or rbcL_ribulose) and At5g38420) or ((lcl_VAHF01000001.1_prot_TXG73371.1_1950 or rbcL_ribulose) and At5g38430) | -
2-phosphoglycolate phosphohydrolase | H2O, water + 2-Phosphoglycolate => Orthophosphate + Glycolate | chloroplast | 3.1.3.18 | lcl_VAHF01000012.1_prot_TXG48880.1_414 | -
D-glycerate:NAD+ 2-oxidoreductase | NAD+ + Glycerate <=> NADH + Hydroxypyruvate | chloroplast | 1.1.1.26, 1.1.1.29, 1.1.1.81 | - | -

Genes: lcl_VAHF01000012.1_prot_TXG48880.1_414, lcl_VAHF01000001.1_prot_TXG73371.1_1950, rbcL_ribulose, At1g67090, At5g38410, At5g38420, At5g38430